Reactions with no subsystem in Komagataella phaffii GS115 (part 29 of 128)
Subsystem of modelPP_SOD (edkerk/pcSecYeastSpecies), a genome-scale metabolic model of Komagataella phaffii GS115. It holds 18082 reactions and 849 genes.

4896. PAS_chr1-4_0417_M8_GNG_G4 Mature (PAS_chr1-4_0417_Mature)
   PAS_chr1-4_0417_M8_GNG_G4 → PAS_chr1-4_0417_M8_GNG_G4_mature  (Golgi)

4897. PAS chr1-4 0417 M8 GLNG Golgi N linked glycosylation II sec Mnn2pB complex (PAS_chr1-4_0417_GLNG_Golgi_N_linked_glycosylation_II_sec_Mnn2pB_complex)
   0.2 GDP-D-mannose + PAS_chr1-4_0417_M8_GNG_G3 → 0.2 GDP + PAS_chr1-4_0417_M8_GNG_G4  (Golgi)

4898. PAS chr1-4 0417 M8 GLNG Golgi N linked glycosylation II sec Mnn2pC complex (PAS_chr1-4_0417_GLNG_Golgi_N_linked_glycosylation_II_sec_Mnn2pC_complex)
   0.2 GDP-D-mannose + PAS_chr1-4_0417_M8_GNG_G3 → 0.2 GDP + PAS_chr1-4_0417_M8_GNG_G4  (Golgi)

4899. PAS_chr1-4_0420 folding into m (PAS_chr1-4_0420_folding_m)
   PAS_chr1-4_0420_peptide → PAS_chr1-4_0420_folding  (mitochondrion)

4900. PAS_chr1-4_0420 Misfolding (PAS_chr1-4_0420_misfold_m)
   PAS_chr1-4_0420_folding → PAS_chr1-4_0420_misfolding  (mitochondrion)

4901. PAS_chr1-4_0420 Misfolding (PAS_chr1-4_0420_degradation_misfolding_m)
   PAS_chr1-4_0420_misfolding → PAS_chr1-4_0420_subunit  (mitochondrion)

4902. PAS_chr1-4_0421 folding into n (PAS_chr1-4_0421_folding_n)
   PAS_chr1-4_0421_peptide → PAS_chr1-4_0421_folding  (nucleus)

4903. PAS_chr1-4_0421 Misfolding (PAS_chr1-4_0421_misfold_n)
   PAS_chr1-4_0421_folding → PAS_chr1-4_0421_misfolding  (nucleus)

4904. PAS_chr1-4_0421 Misfolding (PAS_chr1-4_0421_degradation_misfolding_n)
   PAS_chr1-4_0421_misfolding → PAS_chr1-4_0421_subunit  (nucleus)

4905. PAS_chr1-4_0423 folding into m (PAS_chr1-4_0423_folding_m)
   PAS_chr1-4_0423_peptide → PAS_chr1-4_0423_folding  (mitochondrion)

4906. PAS_chr1-4_0423 Misfolding (PAS_chr1-4_0423_misfold_m)
   PAS_chr1-4_0423_folding → PAS_chr1-4_0423_misfolding  (mitochondrion)

4907. PAS_chr1-4_0423 Misfolding (PAS_chr1-4_0423_degradation_misfolding_m)
   PAS_chr1-4_0423_misfolding → PAS_chr1-4_0423_subunit  (mitochondrion)

4908. PAS_chr1-4_0425 folding into m (PAS_chr1-4_0425_folding_m)
   PAS_chr1-4_0425_peptide → PAS_chr1-4_0425_folding  (mitochondrion)

4909. PAS_chr1-4_0425 Misfolding (PAS_chr1-4_0425_misfold_m)
   PAS_chr1-4_0425_folding → PAS_chr1-4_0425_misfolding  (mitochondrion)

4910. PAS_chr1-4_0425 Misfolding (PAS_chr1-4_0425_degradation_misfolding_m)
   PAS_chr1-4_0425_misfolding → PAS_chr1-4_0425_subunit  (mitochondrion)

4911. PAS_chr1-4_0426_degradation_misfolding_c
   PAS_chr1-4_0426_misfolding → PAS_chr1-4_0426_subunit  (cytoplasm)

4912. r_PAS_chr1-4_0426_subunit_degradation
   378 H2O + 378 ATP + PAS_chr1-4_0426_subunit → 378 H+ + 378 Phosphate + 11 L-Glutamine + 18 L-Glutamate + 378 ADP + 3 L-Methionine + 29 L-Serine + 28 L-Alanine + 31 L-Aspartate + 23 Glycine + 13 L-Asparagine + 7 L-Arginine + 8 L-Tryptophan + 15 L-Phenylalanine + 12 L-Lysine + 12 L-Tyrosine + 12 L-Threonine + 4 L-Cysteine + 24 L-Leucine + L-Histidine + 19 L-Valine + 9 L-Proline + 13 L-Isoleucine  (cytoplasm)

4913. PAS chr1-4 0426 M8 GLNG Golgi N linked glycosylation I sec Och1p complex (PAS_chr1-4_0426_GLNG_Golgi_N_linked_glycosylation_I_sec_Och1p_complex)
   GDP-D-mannose + PAS_chr1-4_0426_M8 → GDP + PAS_chr1-4_0426_M8_GNG_G1  (Golgi)

4914. PAS chr1-4 0426 M8 GLNG Golgi N linked glycosylation II sec MPOLI complex (PAS_chr1-4_0426_GLNG_Golgi_N_linked_glycosylation_II_sec_MPOLI_complex)
   1.8 GDP-D-mannose + PAS_chr1-4_0426_M8_GNG_G1 → 1.8 GDP + PAS_chr1-4_0426_M8_GNG_G2  (Golgi)

4915. PAS chr1-4 0426 M8 GLNG Golgi N linked glycosylation III sec MPoLII complex (PAS_chr1-4_0426_GLNG_Golgi_N_linked_glycosylation_III_sec_MPoLII_complex)
   6 GDP-D-mannose + PAS_chr1-4_0426_M8_GNG_G2 → 6 GDP + PAS_chr1-4_0426_M8_GNG_G3  (Golgi)

4916. PAS chr1-4 0426 M8 GLNG Golgi N linked glycosylation II sec Mnn2pA complex (PAS_chr1-4_0426_GLNG_Golgi_N_linked_glycosylation_II_sec_Mnn2pA_complex)
   0.2 GDP-D-mannose + PAS_chr1-4_0426_M8_GNG_G3 → 0.2 GDP + PAS_chr1-4_0426_M8_GNG_G4  (Golgi)

4917. PAS_chr1-4_0426_M8_GNG_G4 Mature (PAS_chr1-4_0426_Mature)
   PAS_chr1-4_0426_M8_GNG_G4 → PAS_chr1-4_0426_M8_GNG_G4_mature  (Golgi)

4918. PAS chr1-4 0426 M8 GLNG Golgi N linked glycosylation II sec Mnn2pB complex (PAS_chr1-4_0426_GLNG_Golgi_N_linked_glycosylation_II_sec_Mnn2pB_complex)
   0.2 GDP-D-mannose + PAS_chr1-4_0426_M8_GNG_G3 → 0.2 GDP + PAS_chr1-4_0426_M8_GNG_G4  (Golgi)

4919. PAS chr1-4 0426 M8 GLNG Golgi N linked glycosylation II sec Mnn2pC complex (PAS_chr1-4_0426_GLNG_Golgi_N_linked_glycosylation_II_sec_Mnn2pC_complex)
   0.2 GDP-D-mannose + PAS_chr1-4_0426_M8_GNG_G3 → 0.2 GDP + PAS_chr1-4_0426_M8_GNG_G4  (Golgi)

4920. PAS_chr1-4_0441_degradation_misfolding_c
   PAS_chr1-4_0441_misfolding → PAS_chr1-4_0441_subunit  (cytoplasm)

4921. r_PAS_chr1-4_0441_subunit_degradation
   900 H2O + 900 ATP + PAS_chr1-4_0441_subunit → 900 H+ + 900 Phosphate + 24 L-Glutamine + 42 L-Glutamate + 900 ADP + 15 L-Methionine + 48 L-Serine + 41 L-Alanine + 47 L-Aspartate + 47 Glycine + 38 L-Asparagine + 26 L-Arginine + 11 L-Tryptophan + 36 L-Phenylalanine + 41 L-Lysine + 31 L-Tyrosine + 41 L-Threonine + 12 L-Cysteine + 47 L-Leucine + 27 L-Histidine + 42 L-Valine + 38 L-Proline + 40 L-Isoleucine  (cytoplasm)

4922. PAS chr1-4 0441 M8 GLNG Golgi N linked glycosylation I sec Och1p complex (PAS_chr1-4_0441_GLNG_Golgi_N_linked_glycosylation_I_sec_Och1p_complex)
   2 GDP-D-mannose + PAS_chr1-4_0441_M8 → 2 GDP + PAS_chr1-4_0441_M8_GNG_G1  (Golgi)

4923. PAS chr1-4 0441 M8 GLNG Golgi N linked glycosylation II sec MPOLI complex (PAS_chr1-4_0441_GLNG_Golgi_N_linked_glycosylation_II_sec_MPOLI_complex)
   3.6 GDP-D-mannose + PAS_chr1-4_0441_M8_GNG_G1 → 3.6 GDP + PAS_chr1-4_0441_M8_GNG_G2  (Golgi)

4924. PAS chr1-4 0441 M8 GLNG Golgi N linked glycosylation III sec MPoLII complex (PAS_chr1-4_0441_GLNG_Golgi_N_linked_glycosylation_III_sec_MPoLII_complex)
   12 GDP-D-mannose + PAS_chr1-4_0441_M8_GNG_G2 → 12 GDP + PAS_chr1-4_0441_M8_GNG_G3  (Golgi)

4925. PAS chr1-4 0441 M8 GLNG Golgi N linked glycosylation II sec Mnn2pA complex (PAS_chr1-4_0441_GLNG_Golgi_N_linked_glycosylation_II_sec_Mnn2pA_complex)
   0.4 GDP-D-mannose + PAS_chr1-4_0441_M8_GNG_G3 → 0.4 GDP + PAS_chr1-4_0441_M8_GNG_G4  (Golgi)

4926. PAS_chr1-4_0441_M8_GNG_G4 Mature (PAS_chr1-4_0441_Mature)
   PAS_chr1-4_0441_M8_GNG_G4 → PAS_chr1-4_0441_M8_GNG_G4_mature  (Golgi)

4927. PAS chr1-4 0441 M8 GLNG Golgi N linked glycosylation II sec Mnn2pB complex (PAS_chr1-4_0441_GLNG_Golgi_N_linked_glycosylation_II_sec_Mnn2pB_complex)
   0.4 GDP-D-mannose + PAS_chr1-4_0441_M8_GNG_G3 → 0.4 GDP + PAS_chr1-4_0441_M8_GNG_G4  (Golgi)

4928. PAS chr1-4 0441 M8 GLNG Golgi N linked glycosylation II sec Mnn2pC complex (PAS_chr1-4_0441_GLNG_Golgi_N_linked_glycosylation_II_sec_Mnn2pC_complex)
   0.4 GDP-D-mannose + PAS_chr1-4_0441_M8_GNG_G3 → 0.4 GDP + PAS_chr1-4_0441_M8_GNG_G4  (Golgi)

4929. PAS_chr1-4_0445 folding into m (PAS_chr1-4_0445_folding_m)
   PAS_chr1-4_0445_peptide → PAS_chr1-4_0445_folding  (mitochondrion)

4930. PAS_chr1-4_0445 Misfolding (PAS_chr1-4_0445_misfold_m)
   PAS_chr1-4_0445_folding → PAS_chr1-4_0445_misfolding  (mitochondrion)

4931. PAS_chr1-4_0445 Misfolding (PAS_chr1-4_0445_degradation_misfolding_m)
   PAS_chr1-4_0445_misfolding → PAS_chr1-4_0445_subunit  (mitochondrion)

4932. PAS chr1-4 0448 ERAD misfold sec Kar2p complex (PAS_chr1-4_0448_misfold_ERAD_sec_Kar2p_complex)
   5 ATP + 5 H2O + PAS_chr1-4_0448 → 5 ADP + 5 Phosphate + 5 H+ + PAS_chr1-4_0448_misf  (endoplasmic reticulum)

4933. PAS_chr1-4_0448_ERAD2B
   PAS_chr1-4_0448_misf → PAS_chr1-4_0448_misf_G1  (endoplasmic reticulum)

4934. PAS_chr1-4_0448_ER no real function3 (PAS_chr1-4_0448_ERAD3B)
   PAS_chr1-4_0448_misf_G1 → PAS_chr1-4_0448_misf_G2  (endoplasmic reticulum)

4935. PAS_chr1-4_0448_ER no real function4 (PAS_chr1-4_0448_ERAD4B)
   PAS_chr1-4_0448_misf_G2 → PAS_chr1-4_0448_misf_G3  (endoplasmic reticulum)

4936. PAS chr1-4 0448 GPImisfoldII (PAS_chr1-4_0448_ERAD5B)
   PAS_chr1-4_0448_misf_G3 → PAS_chr1-4_0448_misf_G4  (endoplasmic reticulum)

4937. PAS_chr1-4_0448_Survaliancecplx formation of misfoled protein_Yos9p_Hrd3p_Hrd1p_Usa1p_Der1p (PAS_chr1-4_0448_ERADL_sec_Ubc6p_Ubc7p_Yos9p_Hrd1p_Hrd3p_Der1p_Usa1p_complex)
   PAS_chr1-4_0448_misf_G4 → PAS_chr1-4_0448_misf_G5  (endoplasmic reticulum)

4938. PAS_chr1-4_0448_cycle_accumulation
   PAS_chr1-4_0448_misf → PAS_chr1-4_0448_misf2  (endoplasmic reticulum)

4939. PAS chr1-4 0448 cycle accumulation sec acc kar2p complex (PAS_chr1-4_0448_cycle_accumulation_sec_acc_Kar2p_complex)
   50 ATP + 50 H2O + PAS_chr1-4_0448_misf2 → 50 ADP + 50 Phosphate + 50 H+ + PAS_chr1-4_0448_misfolding_acc  (endoplasmic reticulum)

4940. PAS chr1-4 0448 ERAD sec Dsk2p Rad23p Uba1p complex (PAS_chr1-4_0448_ERAD7C_sec_Dsk2p_Rad23p_Uba1p_complex)
   PAS_chr1-4_0448_misf_G6 → PAS_chr1-4_0448_misfolding  (cytoplasm)

4941. PAS_chr1-4_0448_degradation_misfolding_c
   PAS_chr1-4_0448_misfolding → PAS_chr1-4_0448_subunit  (cytoplasm)

4942. r_PAS_chr1-4_0448_subunit_degradation
   223 H2O + 223 ATP + PAS_chr1-4_0448_subunit → 223 H+ + 223 Phosphate + 9 L-Glutamine + 11 L-Glutamate + 223 ADP + L-Methionine + 10 L-Serine + 6 L-Alanine + 12 L-Aspartate + 11 Glycine + 12 L-Asparagine + 6 L-Arginine + 8 L-Phenylalanine + 18 L-Lysine + 5 L-Tyrosine + 10 L-Threonine + L-Cysteine + 23 L-Leucine + 2 L-Histidine + 13 L-Valine + 3 L-Proline + 12 L-Isoleucine  (cytoplasm)

4943. PAS_chr1-4_0448_s_COPII_normal_ERGL1A_sec_Sec12p_Sar1p_Sec23p_Sec24p_Erv29p_Bet1p_Bos1p_complex Pre budding complex forming for soluble proteins (PAS_chr1-4_0448_COPII_normal_ERGL1A_sec_Sec12p_Sar1p_Sec23p_Sec24p_Erv29p_Bet1p_Bos1p_complex)
   H2O + GTP + PAS_chr1-4_0448 → Phosphate + H+ + GDP + PAS_chr1-4_0448_COP_coated  (endoplasmic reticulum)

4944. PAS_chr1-4_0448_s_COPII_normal_ERGL1A_sec_Sec12p_Sar1p_Shl23p_Lst1p_Erv29p_Bet1p_Bos1p_complex Pre budding complex forming for soluble proteins (PAS_chr1-4_0448_COPII_normal_ERGL1A_sec_Sec12p_Sar1p_Shl23p_Lst1p_Erv29p_Bet1p_Bos1p_complex)
   H2O + GTP + PAS_chr1-4_0448 → Phosphate + H+ + GDP + PAS_chr1-4_0448_COP_coated  (endoplasmic reticulum)

4945. PAS_chr1-4_0448 Mature (PAS_chr1-4_0448_Mature)
   PAS_chr1-4_0448 → PAS_chr1-4_0448_mature  (Golgi)

4946. PAS_chr1-4_0448_mature_GLER3_final demand (PAS_chr1-4_0448_GLER3_Final_demand)
   PAS_chr1-4_0448_mature → PAS_chr1-4_0448_folding  (endoplasmic reticulum)

4947. PAS_chr1-4_0458 folding into m (PAS_chr1-4_0458_folding_m)
   PAS_chr1-4_0458_peptide → PAS_chr1-4_0458_folding  (mitochondrion)

4948. PAS_chr1-4_0458 Misfolding (PAS_chr1-4_0458_misfold_m)
   PAS_chr1-4_0458_folding → PAS_chr1-4_0458_misfolding  (mitochondrion)

4949. PAS_chr1-4_0458 Misfolding (PAS_chr1-4_0458_degradation_misfolding_m)
   PAS_chr1-4_0458_misfolding → PAS_chr1-4_0458_subunit  (mitochondrion)

4950. PAS_chr1-4_0459 folding into p (PAS_chr1-4_0459_folding_p)
   PAS_chr1-4_0459_peptide → PAS_chr1-4_0459_folding  (peroxisome)

4951. PAS_chr1-4_0459 Misfolding (PAS_chr1-4_0459_misfold_p)
   PAS_chr1-4_0459_folding → PAS_chr1-4_0459_misfolding  (peroxisome)

4952. PAS_chr1-4_0459 Misfolding (PAS_chr1-4_0459_degradation_misfolding_p)
   PAS_chr1-4_0459_misfolding → PAS_chr1-4_0459_subunit  (peroxisome)

4953. PAS_chr1-4_0465 folding into m (PAS_chr1-4_0465_folding_m)
   PAS_chr1-4_0465_peptide → PAS_chr1-4_0465_folding  (mitochondrion)

4954. PAS_chr1-4_0465 Misfolding (PAS_chr1-4_0465_misfold_m)
   PAS_chr1-4_0465_folding → PAS_chr1-4_0465_misfolding  (mitochondrion)

4955. PAS_chr1-4_0465 Misfolding (PAS_chr1-4_0465_degradation_misfolding_m)
   PAS_chr1-4_0465_misfolding → PAS_chr1-4_0465_subunit  (mitochondrion)

4956. PAS_chr1-4_0468 folding into m (PAS_chr1-4_0468_folding_m)
   PAS_chr1-4_0468_peptide → PAS_chr1-4_0468_folding  (mitochondrion)

4957. PAS_chr1-4_0468 Misfolding (PAS_chr1-4_0468_misfold_m)
   PAS_chr1-4_0468_folding → PAS_chr1-4_0468_misfolding  (mitochondrion)

4958. PAS_chr1-4_0468 Misfolding (PAS_chr1-4_0468_degradation_misfolding_m)
   PAS_chr1-4_0468_misfolding → PAS_chr1-4_0468_subunit  (mitochondrion)

4959. PAS chr1-4 0470 ERAD misfold sec Kar2p complex (PAS_chr1-4_0470_misfold_ERAD_sec_Kar2p_complex)
   16 ATP + 16 H2O + PAS_chr1-4_0470 → 16 ADP + 16 Phosphate + 16 H+ + PAS_chr1-4_0470_misf  (endoplasmic reticulum)

4960. PAS_chr1-4_0470_ERAD2B
   PAS_chr1-4_0470_misf → PAS_chr1-4_0470_misf_G1  (endoplasmic reticulum)

4961. PAS_chr1-4_0470_ER no real function3 (PAS_chr1-4_0470_ERAD3B)
   PAS_chr1-4_0470_misf_G1 → PAS_chr1-4_0470_misf_G2  (endoplasmic reticulum)

4962. PAS_chr1-4_0470_ER no real function4 (PAS_chr1-4_0470_ERAD4B)
   PAS_chr1-4_0470_misf_G2 → PAS_chr1-4_0470_misf_G3  (endoplasmic reticulum)

4963. PAS chr1-4 0470 GPImisfoldII (PAS_chr1-4_0470_ERAD5B)
   PAS_chr1-4_0470_misf_G3 → PAS_chr1-4_0470_misf_G4  (endoplasmic reticulum)

4964. PAS chr1-4 0470 sec Ubc6p Ubc7p Hrd1p Hrd3p Der1p complex (PAS_chr1-4_0470_ERADM_sec_Ubc6p_Ubc7p_Hrd1p_Hrd3p_Der1p_complex)
   PAS_chr1-4_0470_misf_G4 → PAS_chr1-4_0470_misf_G5  (endoplasmic reticulum)

4965. PAS_chr1-4_0470_ERADM2_sec_Ubc6p_Ubc7p_Doa10p_complex
   PAS_chr1-4_0470_misf_G4 → PAS_chr1-4_0470_misf_G5  (endoplasmic reticulum)

4966. PAS_chr1-4_0470_cycle_accumulation
   PAS_chr1-4_0470_misf → PAS_chr1-4_0470_misf2  (endoplasmic reticulum)

4967. PAS chr1-4 0470 cycle accumulation sec acc kar2p complex (PAS_chr1-4_0470_cycle_accumulation_sec_acc_Kar2p_complex)
   160 ATP + 160 H2O + PAS_chr1-4_0470_misf2 → 160 ADP + 160 Phosphate + 160 H+ + PAS_chr1-4_0470_misfolding_acc  (endoplasmic reticulum)

4968. PAS chr1-4 0470 ERAD sec Dsk2p Rad23p Uba1p complex (PAS_chr1-4_0470_ERAD7C_sec_Dsk2p_Rad23p_Uba1p_complex)
   PAS_chr1-4_0470_misf_G6 → PAS_chr1-4_0470_misfolding  (cytoplasm)

4969. PAS_chr1-4_0470_degradation_misfolding_c
   PAS_chr1-4_0470_misfolding → PAS_chr1-4_0470_subunit  (cytoplasm)

4970. r_PAS_chr1-4_0470_subunit_degradation
   781 H2O + 781 ATP + PAS_chr1-4_0470_subunit → 781 H+ + 781 Phosphate + 20 L-Glutamine + 22 L-Glutamate + 781 ADP + 12 L-Methionine + 56 L-Serine + 22 L-Alanine + 24 L-Aspartate + 21 Glycine + 30 L-Asparagine + 18 L-Arginine + 12 L-Tryptophan + 36 L-Phenylalanine + 40 L-Lysine + 32 L-Tyrosine + 34 L-Threonine + 5 L-Cysteine + 95 L-Leucine + 12 L-Histidine + 38 L-Valine + 18 L-Proline + 55 L-Isoleucine  (cytoplasm)

4971. PAS_chr1-4_0470_COPII_TransM_ERGL1B_sec_Sec12p_Sar1p_Sec23p_Sec24p_Bet1p_Bos1p_complex Pre budding complex forming for soluble proteins (PAS_chr1-4_0470_COPII_TransM_ERGL1B_sec_Sec12p_Sar1p_Sec23p_Sec24p_Bet1p_Bos1p_complex)
   H2O + GTP + PAS_chr1-4_0470 → Phosphate + H+ + GDP + PAS_chr1-4_0470_COP_coated  (endoplasmic reticulum)

4972. PAS_chr1-4_0470_COPII_TransM_ERGL1B_sec_Sec12p_Sar1p_Shl23p_Lst1p_Bet1p_Bos1p_complex Pre budding complex forming for soluble proteins (PAS_chr1-4_0470_COPII_TransM_ERGL1B_sec_Sec12p_Sar1p_Shl23p_Lst1p_Bet1p_Bos1p_complex)
   H2O + GTP + PAS_chr1-4_0470 → Phosphate + H+ + GDP + PAS_chr1-4_0470_COP_coated  (endoplasmic reticulum)

4973. PAS_chr1-4_0470 Mature (PAS_chr1-4_0470_Mature)
   PAS_chr1-4_0470 → PAS_chr1-4_0470_mature  (Golgi)

4974. PAS chr1-4 0475 ERAD misfold sec Kar2p complex (PAS_chr1-4_0475_misfold_ERAD_sec_Kar2p_complex)
   12 ATP + 12 H2O + PAS_chr1-4_0475 → 12 ADP + 12 Phosphate + 12 H+ + PAS_chr1-4_0475_misf  (endoplasmic reticulum)

4975. PAS_chr1-4_0475_ERAD2B
   PAS_chr1-4_0475_misf → PAS_chr1-4_0475_misf_G1  (endoplasmic reticulum)

4976. PAS_chr1-4_0475_ER no real function3 (PAS_chr1-4_0475_ERAD3B)
   PAS_chr1-4_0475_misf_G1 → PAS_chr1-4_0475_misf_G2  (endoplasmic reticulum)

4977. PAS_chr1-4_0475_ER no real function4 (PAS_chr1-4_0475_ERAD4B)
   PAS_chr1-4_0475_misf_G2 → PAS_chr1-4_0475_misf_G3  (endoplasmic reticulum)

4978. PAS chr1-4 0475 GPImisfoldII (PAS_chr1-4_0475_ERAD5B)
   PAS_chr1-4_0475_misf_G3 → PAS_chr1-4_0475_misf_G4  (endoplasmic reticulum)

4979. PAS chr1-4 0475 sec Ubc6p Ubc7p Hrd1p Hrd3p Der1p complex (PAS_chr1-4_0475_ERADM_sec_Ubc6p_Ubc7p_Hrd1p_Hrd3p_Der1p_complex)
   PAS_chr1-4_0475_misf_G4 → PAS_chr1-4_0475_misf_G5  (endoplasmic reticulum)

4980. PAS_chr1-4_0475_ERADM2_sec_Ubc6p_Ubc7p_Doa10p_complex
   PAS_chr1-4_0475_misf_G4 → PAS_chr1-4_0475_misf_G5  (endoplasmic reticulum)

4981. PAS_chr1-4_0475_cycle_accumulation
   PAS_chr1-4_0475_misf → PAS_chr1-4_0475_misf2  (endoplasmic reticulum)

4982. PAS chr1-4 0475 cycle accumulation sec acc kar2p complex (PAS_chr1-4_0475_cycle_accumulation_sec_acc_Kar2p_complex)
   120 ATP + 120 H2O + PAS_chr1-4_0475_misf2 → 120 ADP + 120 Phosphate + 120 H+ + PAS_chr1-4_0475_misfolding_acc  (endoplasmic reticulum)

4983. PAS chr1-4 0475 ERAD sec Dsk2p Rad23p Uba1p complex (PAS_chr1-4_0475_ERAD7C_sec_Dsk2p_Rad23p_Uba1p_complex)
   PAS_chr1-4_0475_misf_G6 → PAS_chr1-4_0475_misfolding  (cytoplasm)

4984. PAS_chr1-4_0475_degradation_misfolding_c
   PAS_chr1-4_0475_misfolding → PAS_chr1-4_0475_subunit  (cytoplasm)

4985. r_PAS_chr1-4_0475_subunit_degradation
   614 H2O + 614 ATP + PAS_chr1-4_0475_subunit → 614 H+ + 614 Phosphate + 19 L-Glutamine + 20 L-Glutamate + 614 ADP + 4 L-Methionine + 29 L-Serine + 26 L-Alanine + 17 L-Aspartate + 17 Glycine + 22 L-Asparagine + 21 L-Arginine + 12 L-Tryptophan + 44 L-Phenylalanine + 18 L-Lysine + 27 L-Tyrosine + 37 L-Threonine + 3 L-Cysteine + 52 L-Leucine + 7 L-Histidine + 31 L-Valine + 22 L-Proline + 46 L-Isoleucine  (cytoplasm)

4986. PAS_chr1-4_0475_COPII_TransM_ERGL1B_sec_Sec12p_Sar1p_Sec23p_Sec24p_Bet1p_Bos1p_complex Pre budding complex forming for soluble proteins (PAS_chr1-4_0475_COPII_TransM_ERGL1B_sec_Sec12p_Sar1p_Sec23p_Sec24p_Bet1p_Bos1p_complex)
   H2O + GTP + PAS_chr1-4_0475 → Phosphate + H+ + GDP + PAS_chr1-4_0475_COP_coated  (endoplasmic reticulum)

4987. PAS_chr1-4_0475_COPII_TransM_ERGL1B_sec_Sec12p_Sar1p_Shl23p_Lst1p_Bet1p_Bos1p_complex Pre budding complex forming for soluble proteins (PAS_chr1-4_0475_COPII_TransM_ERGL1B_sec_Sec12p_Sar1p_Shl23p_Lst1p_Bet1p_Bos1p_complex)
   H2O + GTP + PAS_chr1-4_0475 → Phosphate + H+ + GDP + PAS_chr1-4_0475_COP_coated  (endoplasmic reticulum)

4988. PAS_chr1-4_0475 Mature (PAS_chr1-4_0475_Mature)
   PAS_chr1-4_0475 → PAS_chr1-4_0475_mature  (Golgi)

4989. PAS chr1-4 0479 ERAD misfold sec Kar2p complex (PAS_chr1-4_0479_misfold_ERAD_sec_Kar2p_complex)
   14 ATP + 14 H2O + PAS_chr1-4_0479 → 14 ADP + 14 Phosphate + 14 H+ + PAS_chr1-4_0479_misf  (endoplasmic reticulum)

4990. PAS_chr1-4_0479_ERAD2B
   PAS_chr1-4_0479_misf → PAS_chr1-4_0479_misf_G1  (endoplasmic reticulum)

4991. PAS_chr1-4_0479_ER no real function3 (PAS_chr1-4_0479_ERAD3B)
   PAS_chr1-4_0479_misf_G1 → PAS_chr1-4_0479_misf_G2  (endoplasmic reticulum)

4992. PAS_chr1-4_0479_ER no real function4 (PAS_chr1-4_0479_ERAD4B)
   PAS_chr1-4_0479_misf_G2 → PAS_chr1-4_0479_misf_G3  (endoplasmic reticulum)

4993. PAS chr1-4 0479 GPImisfoldII (PAS_chr1-4_0479_ERAD5B)
   PAS_chr1-4_0479_misf_G3 → PAS_chr1-4_0479_misf_G4  (endoplasmic reticulum)

4994. PAS_chr1-4_0479_Survaliancecplx formation of misfoled protein_Yos9p_Hrd3p_Hrd1p_Usa1p_Der1p (PAS_chr1-4_0479_ERADL_sec_Ubc6p_Ubc7p_Yos9p_Hrd1p_Hrd3p_Der1p_Usa1p_complex)
   PAS_chr1-4_0479_misf_G4 → PAS_chr1-4_0479_misf_G5  (endoplasmic reticulum)

4995. PAS_chr1-4_0479_cycle_accumulation
   PAS_chr1-4_0479_misf → PAS_chr1-4_0479_misf2  (endoplasmic reticulum)

4996. PAS chr1-4 0479 cycle accumulation sec acc kar2p complex (PAS_chr1-4_0479_cycle_accumulation_sec_acc_Kar2p_complex)
   140 ATP + 140 H2O + PAS_chr1-4_0479_misf2 → 140 ADP + 140 Phosphate + 140 H+ + PAS_chr1-4_0479_misfolding_acc  (endoplasmic reticulum)

4997. PAS chr1-4 0479 ERAD sec Dsk2p Rad23p Uba1p complex (PAS_chr1-4_0479_ERAD7C_sec_Dsk2p_Rad23p_Uba1p_complex)
   PAS_chr1-4_0479_misf_G6 → PAS_chr1-4_0479_misfolding  (cytoplasm)

4998. PAS_chr1-4_0479_degradation_misfolding_c
   PAS_chr1-4_0479_misfolding → PAS_chr1-4_0479_subunit  (cytoplasm)

4999. r_PAS_chr1-4_0479_subunit_degradation
   748 H2O + 748 ATP + PAS_chr1-4_0479_subunit → 748 H+ + 748 Phosphate + 12 L-Glutamine + 23 L-Glutamate + 748 ADP + 17 L-Methionine + 48 L-Serine + 57 L-Alanine + 16 L-Aspartate + 47 Glycine + 15 L-Asparagine + 23 L-Arginine + 13 L-Tryptophan + 38 L-Phenylalanine + 23 L-Lysine + 21 L-Tyrosine + 28 L-Threonine + 10 L-Cysteine + 64 L-Leucine + 8 L-Histidine + 49 L-Valine + 23 L-Proline + 42 L-Isoleucine  (cytoplasm)

5000. PAS_chr1-4_0479_COPII_TransM_ERGL1B_sec_Sec12p_Sar1p_Sec23p_Sec24p_Bet1p_Bos1p_complex Pre budding complex forming for soluble proteins (PAS_chr1-4_0479_COPII_TransM_ERGL1B_sec_Sec12p_Sar1p_Sec23p_Sec24p_Bet1p_Bos1p_complex)
   H2O + GTP + PAS_chr1-4_0479 → Phosphate + H+ + GDP + PAS_chr1-4_0479_COP_coated  (endoplasmic reticulum)

5001. PAS_chr1-4_0479_COPII_TransM_ERGL1B_sec_Sec12p_Sar1p_Shl23p_Lst1p_Bet1p_Bos1p_complex Pre budding complex forming for soluble proteins (PAS_chr1-4_0479_COPII_TransM_ERGL1B_sec_Sec12p_Sar1p_Shl23p_Lst1p_Bet1p_Bos1p_complex)
   H2O + GTP + PAS_chr1-4_0479 → Phosphate + H+ + GDP + PAS_chr1-4_0479_COP_coated  (endoplasmic reticulum)

5002. PAS_chr1-4_0479 Mature (PAS_chr1-4_0479_Mature)
   PAS_chr1-4_0479 → PAS_chr1-4_0479_mature  (Golgi)

5003. PAS_chr1-4_0487 folding into m (PAS_chr1-4_0487_folding_m)
   PAS_chr1-4_0487_peptide → PAS_chr1-4_0487_folding  (mitochondrion)

5004. PAS_chr1-4_0487 Misfolding (PAS_chr1-4_0487_misfold_m)
   PAS_chr1-4_0487_folding → PAS_chr1-4_0487_misfolding  (mitochondrion)

5005. PAS_chr1-4_0487 Misfolding (PAS_chr1-4_0487_degradation_misfolding_m)
   PAS_chr1-4_0487_misfolding → PAS_chr1-4_0487_subunit  (mitochondrion)

5006. PAS_chr1-4_0514 folding into m (PAS_chr1-4_0514_folding_m)
   PAS_chr1-4_0514_peptide → PAS_chr1-4_0514_folding  (mitochondrion)

5007. PAS_chr1-4_0514 Misfolding (PAS_chr1-4_0514_misfold_m)
   PAS_chr1-4_0514_folding → PAS_chr1-4_0514_misfolding  (mitochondrion)

5008. PAS_chr1-4_0514 Misfolding (PAS_chr1-4_0514_degradation_misfolding_m)
   PAS_chr1-4_0514_misfolding → PAS_chr1-4_0514_subunit  (mitochondrion)

5009. PAS_chr1-4_0538 folding into p (PAS_chr1-4_0538_folding_p)
   PAS_chr1-4_0538_peptide → PAS_chr1-4_0538_folding  (peroxisome)

5010. PAS_chr1-4_0538 Misfolding (PAS_chr1-4_0538_misfold_p)
   PAS_chr1-4_0538_folding → PAS_chr1-4_0538_misfolding  (peroxisome)

5011. PAS_chr1-4_0538 Misfolding (PAS_chr1-4_0538_degradation_misfolding_p)
   PAS_chr1-4_0538_misfolding → PAS_chr1-4_0538_subunit  (peroxisome)

5012. PAS_chr1-4_0558 folding into m (PAS_chr1-4_0558_folding_m)
   PAS_chr1-4_0558_peptide → PAS_chr1-4_0558_folding  (mitochondrion)

5013. PAS_chr1-4_0558 Misfolding (PAS_chr1-4_0558_misfold_m)
   PAS_chr1-4_0558_folding → PAS_chr1-4_0558_misfolding  (mitochondrion)

5014. PAS_chr1-4_0558 Misfolding (PAS_chr1-4_0558_degradation_misfolding_m)
   PAS_chr1-4_0558_misfolding → PAS_chr1-4_0558_subunit  (mitochondrion)

5015. PAS_chr1-4_0570 folding into vm (PAS_chr1-4_0570_folding_vm)
   PAS_chr1-4_0570_peptide → PAS_chr1-4_0570_folding  (vacuolar membrane)

5016. PAS_chr1-4_0570 Misfolding (PAS_chr1-4_0570_misfold_vm)
   PAS_chr1-4_0570_folding → PAS_chr1-4_0570_misfolding  (vacuolar membrane)

5017. PAS_chr1-4_0570 Misfolding (PAS_chr1-4_0570_degradation_misfolding_vm)
   PAS_chr1-4_0570_misfolding → PAS_chr1-4_0570_subunit  (vacuolar membrane)

5018. PAS_chr1-4_0575 folding into m (PAS_chr1-4_0575_folding_m)
   PAS_chr1-4_0575_peptide → PAS_chr1-4_0575_folding  (mitochondrion)

5019. PAS_chr1-4_0575 Misfolding (PAS_chr1-4_0575_misfold_m)
   PAS_chr1-4_0575_folding → PAS_chr1-4_0575_misfolding  (mitochondrion)

5020. PAS_chr1-4_0575 Misfolding (PAS_chr1-4_0575_degradation_misfolding_m)
   PAS_chr1-4_0575_misfolding → PAS_chr1-4_0575_subunit  (mitochondrion)

5021. PAS_chr1-4_0593 folding into m (PAS_chr1-4_0593_folding_m)
   PAS_chr1-4_0593_peptide → PAS_chr1-4_0593_folding  (mitochondrion)

5022. PAS_chr1-4_0593 Misfolding (PAS_chr1-4_0593_misfold_m)
   PAS_chr1-4_0593_folding → PAS_chr1-4_0593_misfolding  (mitochondrion)

5023. PAS_chr1-4_0593 Misfolding (PAS_chr1-4_0593_degradation_misfolding_m)
   PAS_chr1-4_0593_misfolding → PAS_chr1-4_0593_subunit  (mitochondrion)

5024. PAS_chr1-4_0601_degradation_misfolding_c
   PAS_chr1-4_0601_misfolding → PAS_chr1-4_0601_subunit  (cytoplasm)

5025. r_PAS_chr1-4_0601_subunit_degradation
   729 H2O + 729 ATP + PAS_chr1-4_0601_subunit → 729 H+ + 729 Phosphate + 11 L-Glutamine + 25 L-Glutamate + 729 ADP + 13 L-Methionine + 39 L-Serine + 48 L-Alanine + 19 L-Aspartate + 41 Glycine + 26 L-Asparagine + 18 L-Arginine + 24 L-Tryptophan + 39 L-Phenylalanine + 20 L-Lysine + 25 L-Tyrosine + 39 L-Threonine + 3 L-Cysteine + 47 L-Leucine + 5 L-Histidine + 41 L-Valine + 24 L-Proline + 55 L-Isoleucine  (cytoplasm)

5026. PAS chr1-4 0601 M8 GLNG Golgi N linked glycosylation I sec Och1p complex (PAS_chr1-4_0601_GLNG_Golgi_N_linked_glycosylation_I_sec_Och1p_complex)
   GDP-D-mannose + PAS_chr1-4_0601_M8 → GDP + PAS_chr1-4_0601_M8_GNG_G1  (Golgi)

5027. PAS chr1-4 0601 M8 GLNG Golgi N linked glycosylation II sec MPOLI complex (PAS_chr1-4_0601_GLNG_Golgi_N_linked_glycosylation_II_sec_MPOLI_complex)
   1.8 GDP-D-mannose + PAS_chr1-4_0601_M8_GNG_G1 → 1.8 GDP + PAS_chr1-4_0601_M8_GNG_G2  (Golgi)

5028. PAS chr1-4 0601 M8 GLNG Golgi N linked glycosylation III sec MPoLII complex (PAS_chr1-4_0601_GLNG_Golgi_N_linked_glycosylation_III_sec_MPoLII_complex)
   6 GDP-D-mannose + PAS_chr1-4_0601_M8_GNG_G2 → 6 GDP + PAS_chr1-4_0601_M8_GNG_G3  (Golgi)

5029. PAS chr1-4 0601 M8 GLNG Golgi N linked glycosylation II sec Mnn2pA complex (PAS_chr1-4_0601_GLNG_Golgi_N_linked_glycosylation_II_sec_Mnn2pA_complex)
   0.2 GDP-D-mannose + PAS_chr1-4_0601_M8_GNG_G3 → 0.2 GDP + PAS_chr1-4_0601_M8_GNG_G4  (Golgi)

5030. PAS_chr1-4_0601_M8_GNG_G4 Mature (PAS_chr1-4_0601_Mature)
   PAS_chr1-4_0601_M8_GNG_G4 → PAS_chr1-4_0601_M8_GNG_G4_mature  (Golgi)

5031. PAS chr1-4 0601 M8 GLNG Golgi N linked glycosylation II sec Mnn2pB complex (PAS_chr1-4_0601_GLNG_Golgi_N_linked_glycosylation_II_sec_Mnn2pB_complex)
   0.2 GDP-D-mannose + PAS_chr1-4_0601_M8_GNG_G3 → 0.2 GDP + PAS_chr1-4_0601_M8_GNG_G4  (Golgi)

5032. PAS chr1-4 0601 M8 GLNG Golgi N linked glycosylation II sec Mnn2pC complex (PAS_chr1-4_0601_GLNG_Golgi_N_linked_glycosylation_II_sec_Mnn2pC_complex)
   0.2 GDP-D-mannose + PAS_chr1-4_0601_M8_GNG_G3 → 0.2 GDP + PAS_chr1-4_0601_M8_GNG_G4  (Golgi)

5033. PAS_chr1-4_0615 folding into m (PAS_chr1-4_0615_folding_m)
   PAS_chr1-4_0615_peptide → PAS_chr1-4_0615_folding  (mitochondrion)

5034. PAS_chr1-4_0615 Misfolding (PAS_chr1-4_0615_misfold_m)
   PAS_chr1-4_0615_folding → PAS_chr1-4_0615_misfolding  (mitochondrion)

5035. PAS_chr1-4_0615 Misfolding (PAS_chr1-4_0615_degradation_misfolding_m)
   PAS_chr1-4_0615_misfolding → PAS_chr1-4_0615_subunit  (mitochondrion)

5036. PAS_chr1-4_0617_degradation_misfolding_c
   PAS_chr1-4_0617_misfolding → PAS_chr1-4_0617_subunit  (cytoplasm)

5037. r_PAS_chr1-4_0617_subunit_degradation
   761 H2O + 761 ATP + PAS_chr1-4_0617_subunit → 761 H+ + 761 Phosphate + 26 L-Glutamine + 23 L-Glutamate + 761 ADP + 6 L-Methionine + 56 L-Serine + 25 L-Alanine + 35 L-Aspartate + 45 Glycine + 34 L-Asparagine + 29 L-Arginine + 8 L-Tryptophan + 33 L-Phenylalanine + 33 L-Lysine + 34 L-Tyrosine + 32 L-Threonine + 6 L-Cysteine + 64 L-Leucine + 11 L-Histidine + 40 L-Valine + 19 L-Proline + 28 L-Isoleucine  (cytoplasm)

5038. PAS chr1-4 0617 M8 GLNG Golgi N linked glycosylation I sec Och1p complex (PAS_chr1-4_0617_GLNG_Golgi_N_linked_glycosylation_I_sec_Och1p_complex)
   GDP-D-mannose + PAS_chr1-4_0617_M8 → GDP + PAS_chr1-4_0617_M8_GNG_G1  (Golgi)

5039. PAS chr1-4 0617 M8 GLNG Golgi N linked glycosylation II sec MPOLI complex (PAS_chr1-4_0617_GLNG_Golgi_N_linked_glycosylation_II_sec_MPOLI_complex)
   1.8 GDP-D-mannose + PAS_chr1-4_0617_M8_GNG_G1 → 1.8 GDP + PAS_chr1-4_0617_M8_GNG_G2  (Golgi)

5040. PAS chr1-4 0617 M8 GLNG Golgi N linked glycosylation III sec MPoLII complex (PAS_chr1-4_0617_GLNG_Golgi_N_linked_glycosylation_III_sec_MPoLII_complex)
   6 GDP-D-mannose + PAS_chr1-4_0617_M8_GNG_G2 → 6 GDP + PAS_chr1-4_0617_M8_GNG_G3  (Golgi)

5041. PAS chr1-4 0617 M8 GLNG Golgi N linked glycosylation II sec Mnn2pA complex (PAS_chr1-4_0617_GLNG_Golgi_N_linked_glycosylation_II_sec_Mnn2pA_complex)
   0.2 GDP-D-mannose + PAS_chr1-4_0617_M8_GNG_G3 → 0.2 GDP + PAS_chr1-4_0617_M8_GNG_G4  (Golgi)

5042. PAS_chr1-4_0617_M8_GNG_G4 Mature (PAS_chr1-4_0617_Mature)
   PAS_chr1-4_0617_M8_GNG_G4 → PAS_chr1-4_0617_M8_GNG_G4_mature  (Golgi)

5043. PAS chr1-4 0617 M8 GLNG Golgi N linked glycosylation II sec Mnn2pB complex (PAS_chr1-4_0617_GLNG_Golgi_N_linked_glycosylation_II_sec_Mnn2pB_complex)
   0.2 GDP-D-mannose + PAS_chr1-4_0617_M8_GNG_G3 → 0.2 GDP + PAS_chr1-4_0617_M8_GNG_G4  (Golgi)

5044. PAS chr1-4 0617 M8 GLNG Golgi N linked glycosylation II sec Mnn2pC complex (PAS_chr1-4_0617_GLNG_Golgi_N_linked_glycosylation_II_sec_Mnn2pC_complex)
   0.2 GDP-D-mannose + PAS_chr1-4_0617_M8_GNG_G3 → 0.2 GDP + PAS_chr1-4_0617_M8_GNG_G4  (Golgi)

5045. PAS_chr1-4_0619_degradation_misfolding_c
   PAS_chr1-4_0619_misfolding → PAS_chr1-4_0619_subunit  (cytoplasm)

5046. r_PAS_chr1-4_0619_subunit_degradation
   1972 H2O + 1972 ATP + PAS_chr1-4_0619_subunit → 1972 H+ + 1972 Phosphate + 54 L-Glutamine + 75 L-Glutamate + 1972 ADP + 32 L-Methionine + 146 L-Serine + 92 L-Alanine + 60 L-Aspartate + 90 Glycine + 73 L-Asparagine + 59 L-Arginine + 22 L-Tryptophan + 81 L-Phenylalanine + 89 L-Lysine + 50 L-Tyrosine + 95 L-Threonine + 19 L-Cysteine + 174 L-Leucine + 23 L-Histidine + 108 L-Valine + 50 L-Proline + 126 L-Isoleucine  (cytoplasm)

5047. PAS chr1-4 0619 M8 GLNG Golgi N linked glycosylation I sec Och1p complex (PAS_chr1-4_0619_GLNG_Golgi_N_linked_glycosylation_I_sec_Och1p_complex)
   2 GDP-D-mannose + PAS_chr1-4_0619_M8 → 2 GDP + PAS_chr1-4_0619_M8_GNG_G1  (Golgi)

5048. PAS chr1-4 0619 M8 GLNG Golgi N linked glycosylation II sec MPOLI complex (PAS_chr1-4_0619_GLNG_Golgi_N_linked_glycosylation_II_sec_MPOLI_complex)
   3.6 GDP-D-mannose + PAS_chr1-4_0619_M8_GNG_G1 → 3.6 GDP + PAS_chr1-4_0619_M8_GNG_G2  (Golgi)

5049. PAS chr1-4 0619 M8 GLNG Golgi N linked glycosylation III sec MPoLII complex (PAS_chr1-4_0619_GLNG_Golgi_N_linked_glycosylation_III_sec_MPoLII_complex)
   12 GDP-D-mannose + PAS_chr1-4_0619_M8_GNG_G2 → 12 GDP + PAS_chr1-4_0619_M8_GNG_G3  (Golgi)

5050. PAS chr1-4 0619 M8 GLNG Golgi N linked glycosylation II sec Mnn2pA complex (PAS_chr1-4_0619_GLNG_Golgi_N_linked_glycosylation_II_sec_Mnn2pA_complex)
   0.4 GDP-D-mannose + PAS_chr1-4_0619_M8_GNG_G3 → 0.4 GDP + PAS_chr1-4_0619_M8_GNG_G4  (Golgi)

5051. PAS_chr1-4_0619_M8_GNG_G4 Mature (PAS_chr1-4_0619_Mature)
   PAS_chr1-4_0619_M8_GNG_G4 → PAS_chr1-4_0619_M8_GNG_G4_mature  (Golgi)

5052. PAS chr1-4 0619 M8 GLNG Golgi N linked glycosylation II sec Mnn2pB complex (PAS_chr1-4_0619_GLNG_Golgi_N_linked_glycosylation_II_sec_Mnn2pB_complex)
   0.4 GDP-D-mannose + PAS_chr1-4_0619_M8_GNG_G3 → 0.4 GDP + PAS_chr1-4_0619_M8_GNG_G4  (Golgi)

5053. PAS chr1-4 0619 M8 GLNG Golgi N linked glycosylation II sec Mnn2pC complex (PAS_chr1-4_0619_GLNG_Golgi_N_linked_glycosylation_II_sec_Mnn2pC_complex)
   0.4 GDP-D-mannose + PAS_chr1-4_0619_M8_GNG_G3 → 0.4 GDP + PAS_chr1-4_0619_M8_GNG_G4  (Golgi)

5054. PAS_chr1-4_0632 folding into m (PAS_chr1-4_0632_folding_m)
   PAS_chr1-4_0632_peptide → PAS_chr1-4_0632_folding  (mitochondrion)

5055. PAS_chr1-4_0632 Misfolding (PAS_chr1-4_0632_misfold_m)
   PAS_chr1-4_0632_folding → PAS_chr1-4_0632_misfolding  (mitochondrion)

5056. PAS_chr1-4_0632 Misfolding (PAS_chr1-4_0632_degradation_misfolding_m)
   PAS_chr1-4_0632_misfolding → PAS_chr1-4_0632_subunit  (mitochondrion)

5057. PAS_chr1-4_0645 folding into n (PAS_chr1-4_0645_folding_n)
   PAS_chr1-4_0645_peptide → PAS_chr1-4_0645_folding  (nucleus)

5058. PAS_chr1-4_0645 Misfolding (PAS_chr1-4_0645_misfold_n)
   PAS_chr1-4_0645_folding → PAS_chr1-4_0645_misfolding  (nucleus)

5059. PAS_chr1-4_0645 Misfolding (PAS_chr1-4_0645_degradation_misfolding_n)
   PAS_chr1-4_0645_misfolding → PAS_chr1-4_0645_subunit  (nucleus)

5060. PAS_chr1-4_0663 folding into p (PAS_chr1-4_0663_folding_p)
   PAS_chr1-4_0663_peptide → PAS_chr1-4_0663_folding  (peroxisome)

5061. PAS_chr1-4_0663 Misfolding (PAS_chr1-4_0663_misfold_p)
   PAS_chr1-4_0663_folding → PAS_chr1-4_0663_misfolding  (peroxisome)

5062. PAS_chr1-4_0663 Misfolding (PAS_chr1-4_0663_degradation_misfolding_p)
   PAS_chr1-4_0663_misfolding → PAS_chr1-4_0663_subunit  (peroxisome)

5063. PAS chr1-4 0673 ERAD misfold sec Kar2p complex (PAS_chr1-4_0673_misfold_ERAD_sec_Kar2p_complex)
   7 ATP + 7 H2O + PAS_chr1-4_0673 → 7 ADP + 7 Phosphate + 7 H+ + PAS_chr1-4_0673_misf  (endoplasmic reticulum)

5064. PAS_chr1-4_0673_ERAD2B
   PAS_chr1-4_0673_misf → PAS_chr1-4_0673_misf_G1  (endoplasmic reticulum)

5065. PAS_chr1-4_0673_ER no real function3 (PAS_chr1-4_0673_ERAD3B)
   PAS_chr1-4_0673_misf_G1 → PAS_chr1-4_0673_misf_G2  (endoplasmic reticulum)

5066. PAS_chr1-4_0673_ER no real function4 (PAS_chr1-4_0673_ERAD4B)
   PAS_chr1-4_0673_misf_G2 → PAS_chr1-4_0673_misf_G3  (endoplasmic reticulum)

5067. PAS chr1-4 0673 GPImisfoldII (PAS_chr1-4_0673_ERAD5B)
   PAS_chr1-4_0673_misf_G3 → PAS_chr1-4_0673_misf_G4  (endoplasmic reticulum)

5068. PAS chr1-4 0673 sec Ubc6p Ubc7p Hrd1p Hrd3p Der1p complex (PAS_chr1-4_0673_ERADM_sec_Ubc6p_Ubc7p_Hrd1p_Hrd3p_Der1p_complex)
   PAS_chr1-4_0673_misf_G4 → PAS_chr1-4_0673_misf_G5  (endoplasmic reticulum)

5069. PAS_chr1-4_0673_ERADM2_sec_Ubc6p_Ubc7p_Doa10p_complex
   PAS_chr1-4_0673_misf_G4 → PAS_chr1-4_0673_misf_G5  (endoplasmic reticulum)

5070. PAS_chr1-4_0673_cycle_accumulation
   PAS_chr1-4_0673_misf → PAS_chr1-4_0673_misf2  (endoplasmic reticulum)

5071. PAS chr1-4 0673 cycle accumulation sec acc kar2p complex (PAS_chr1-4_0673_cycle_accumulation_sec_acc_Kar2p_complex)
   70 ATP + 70 H2O + PAS_chr1-4_0673_misf2 → 70 ADP + 70 Phosphate + 70 H+ + PAS_chr1-4_0673_misfolding_acc  (endoplasmic reticulum)

5072. PAS chr1-4 0673 ERAD sec Dsk2p Rad23p Uba1p complex (PAS_chr1-4_0673_ERAD7C_sec_Dsk2p_Rad23p_Uba1p_complex)
   PAS_chr1-4_0673_misf_G6 → PAS_chr1-4_0673_misfolding  (cytoplasm)

5073. PAS_chr1-4_0673_degradation_misfolding_c
   PAS_chr1-4_0673_misfolding → PAS_chr1-4_0673_subunit  (cytoplasm)

5074. r_PAS_chr1-4_0673_subunit_degradation
   315 H2O + 315 ATP + PAS_chr1-4_0673_subunit → 315 H+ + 315 Phosphate + 5 L-Glutamine + 8 L-Glutamate + 315 ADP + 4 L-Methionine + 21 L-Serine + 14 L-Alanine + 6 L-Aspartate + 12 Glycine + 8 L-Asparagine + 6 L-Arginine + 7 L-Tryptophan + 19 L-Phenylalanine + 12 L-Lysine + 14 L-Tyrosine + 10 L-Threonine + 4 L-Cysteine + 32 L-Leucine + 7 L-Histidine + 20 L-Valine + 8 L-Proline + 27 L-Isoleucine  (cytoplasm)

5075. PAS_chr1-4_0673_COPII_TransM_ERGL1B_sec_Sec12p_Sar1p_Sec23p_Sec24p_Bet1p_Bos1p_complex Pre budding complex forming for soluble proteins (PAS_chr1-4_0673_COPII_TransM_ERGL1B_sec_Sec12p_Sar1p_Sec23p_Sec24p_Bet1p_Bos1p_complex)
   H2O + GTP + PAS_chr1-4_0673 → Phosphate + H+ + GDP + PAS_chr1-4_0673_COP_coated  (endoplasmic reticulum)

5076. PAS_chr1-4_0673_COPII_TransM_ERGL1B_sec_Sec12p_Sar1p_Shl23p_Lst1p_Bet1p_Bos1p_complex Pre budding complex forming for soluble proteins (PAS_chr1-4_0673_COPII_TransM_ERGL1B_sec_Sec12p_Sar1p_Shl23p_Lst1p_Bet1p_Bos1p_complex)
   H2O + GTP + PAS_chr1-4_0673 → Phosphate + H+ + GDP + PAS_chr1-4_0673_COP_coated  (endoplasmic reticulum)

5077. PAS_chr1-4_0673 Mature (PAS_chr1-4_0673_Mature)
   PAS_chr1-4_0673 → PAS_chr1-4_0673_mature  (Golgi)

5078. PAS_chr1-4_0675 folding into m (PAS_chr1-4_0675_folding_m)
   PAS_chr1-4_0675_peptide → PAS_chr1-4_0675_folding  (mitochondrion)

5079. PAS_chr1-4_0675 Misfolding (PAS_chr1-4_0675_misfold_m)
   PAS_chr1-4_0675_folding → PAS_chr1-4_0675_misfolding  (mitochondrion)

5080. PAS_chr1-4_0675 Misfolding (PAS_chr1-4_0675_degradation_misfolding_m)
   PAS_chr1-4_0675_misfolding → PAS_chr1-4_0675_subunit  (mitochondrion)

5081. PAS_chr1-4_0685_degradation_misfolding_c
   PAS_chr1-4_0685_misfolding → PAS_chr1-4_0685_subunit  (cytoplasm)

5082. r_PAS_chr1-4_0685_subunit_degradation
   937 H2O + 937 ATP + PAS_chr1-4_0685_subunit → 937 H+ + 937 Phosphate + 10 L-Glutamine + 26 L-Glutamate + 937 ADP + 21 L-Methionine + 54 L-Serine + 53 L-Alanine + 32 L-Aspartate + 51 Glycine + 26 L-Asparagine + 29 L-Arginine + 19 L-Tryptophan + 54 L-Phenylalanine + 34 L-Lysine + 36 L-Tyrosine + 41 L-Threonine + 5 L-Cysteine + 76 L-Leucine + 11 L-Histidine + 61 L-Valine + 23 L-Proline + 60 L-Isoleucine  (cytoplasm)

5083. PAS chr1-4 0685 M8 GLNG Golgi N linked glycosylation I sec Och1p complex (PAS_chr1-4_0685_GLNG_Golgi_N_linked_glycosylation_I_sec_Och1p_complex)
   GDP-D-mannose + PAS_chr1-4_0685_M8 → GDP + PAS_chr1-4_0685_M8_GNG_G1  (Golgi)

5084. PAS chr1-4 0685 M8 GLNG Golgi N linked glycosylation II sec MPOLI complex (PAS_chr1-4_0685_GLNG_Golgi_N_linked_glycosylation_II_sec_MPOLI_complex)
   1.8 GDP-D-mannose + PAS_chr1-4_0685_M8_GNG_G1 → 1.8 GDP + PAS_chr1-4_0685_M8_GNG_G2  (Golgi)

5085. PAS chr1-4 0685 M8 GLNG Golgi N linked glycosylation III sec MPoLII complex (PAS_chr1-4_0685_GLNG_Golgi_N_linked_glycosylation_III_sec_MPoLII_complex)
   6 GDP-D-mannose + PAS_chr1-4_0685_M8_GNG_G2 → 6 GDP + PAS_chr1-4_0685_M8_GNG_G3  (Golgi)

5086. PAS chr1-4 0685 M8 GLNG Golgi N linked glycosylation II sec Mnn2pA complex (PAS_chr1-4_0685_GLNG_Golgi_N_linked_glycosylation_II_sec_Mnn2pA_complex)
   0.2 GDP-D-mannose + PAS_chr1-4_0685_M8_GNG_G3 → 0.2 GDP + PAS_chr1-4_0685_M8_GNG_G4  (Golgi)

5087. PAS_chr1-4_0685_M8_GNG_G4 Mature (PAS_chr1-4_0685_Mature)
   PAS_chr1-4_0685_M8_GNG_G4 → PAS_chr1-4_0685_M8_GNG_G4_mature  (Golgi)

5088. PAS chr1-4 0685 M8 GLNG Golgi N linked glycosylation II sec Mnn2pB complex (PAS_chr1-4_0685_GLNG_Golgi_N_linked_glycosylation_II_sec_Mnn2pB_complex)
   0.2 GDP-D-mannose + PAS_chr1-4_0685_M8_GNG_G3 → 0.2 GDP + PAS_chr1-4_0685_M8_GNG_G4  (Golgi)

5089. PAS chr1-4 0685 M8 GLNG Golgi N linked glycosylation II sec Mnn2pC complex (PAS_chr1-4_0685_GLNG_Golgi_N_linked_glycosylation_II_sec_Mnn2pC_complex)
   0.2 GDP-D-mannose + PAS_chr1-4_0685_M8_GNG_G3 → 0.2 GDP + PAS_chr1-4_0685_M8_GNG_G4  (Golgi)

5090. PAS_chr1-4_0696_degradation_misfolding_c
   PAS_chr1-4_0696_misfolding → PAS_chr1-4_0696_subunit  (cytoplasm)